modelFixedFinal (cristalzucsd/RhodopseudomonasPalustris): Citric Acid Cycle
Organism: an organism or community that the file does not name
14 reactions and 18 genes.
The model file names no subsystems; reactions are grouped by the subsystem or pathway that their identifiers have in BiGG, VMH, KEGG or MetaCyc, so a group may be only a fragment of its pathway.

1. Oxoglutarate dehydrogenase (dihydrolipoamide S-succinyltransferase) (AKGDb), EC 2.3.1.61
   CoA + S Succinyldihydrolipoamide -> Dihydrolipoamide + Succinyl-CoA  (unknownCompartment4)
   Genes: RPE_RS01485

2. Succinyl-CoA synthetase (ADP-forming) (SUCOAS), EC 6.2.1.5
   CoA + Succinate + ATP <-> Phosphate + ADP + Succinyl-CoA  (unknownCompartment4)
   Genes: RPE_RS16045 and RPE_RS16050

3. Fumarase (FUM), EC 4.2.1.2
   Fumarate + H2O <-> L-Malate  (unknownCompartment4)
   Genes: RPE_RS07895

4. Malate dehydrogenase (MDH), EC 1.1.1.299, 1.1.1.37
   NAD+ + L-Malate <-> NADH + H+ + Oxaloacetate  (unknownCompartment4)
   Genes: RPE_RS01505

5. Citrate synthase (CS), EC 2.3.3.1, 2.3.3.16, 2.3.3.3
   H2O + Oxaloacetate + Acetyl-CoA -> CoA + Citrate + H+  (unknownCompartment4)
   Genes: RPE_RS12875

6. Aconitate hydratase (ACONT), EC 4.2.1.3
   Citrate <-> Isocitrate  (unknownCompartment4)
   Genes: RPE_RS01665 and RPE_RS01700

7. Isocitrate dehydrogenase (NADP) (ICDHyr), EC 1.1.1.42
   NADP+ + Isocitrate -> CO2 + NADPH + 2-Oxoglutarate  (unknownCompartment4)
   Genes: RPE_RS02385

8. 2-Oxogluterate dehydrogenase (AKGDH), EC 1.2.1.52, 1.2.4.2, 1.8.1.4
   CoA + NAD+ + 2-Oxoglutarate -> CO2 + NADH + Succinyl-CoA  (unknownCompartment4)
   Genes: RPE_RS01485 and RPE_RS13130 and RPE_RS01455

9. Aconitase (half-reaction B, Isocitrate hydro-lyase) (ACONTb), EC 4.2.1.3
   H2O + Cis-Aconitate <-> Isocitrate  (unknownCompartment4)
   Genes: RPE_RS01555

10. Aconitase (half-reaction A, Citrate hydro-lyase) (ACONTa), EC 4.2.1.3
   Citrate <-> H2O + Cis-Aconitate  (unknownCompartment4)
   Genes: RPE_RS01555

11. Citrate lyase (CITL), EC 4.1.3.6
   Citrate -> Acetate + Oxaloacetate  (unknownCompartment4)
   Genes: RPE_RS17190 and RPE_RS17180 and RPE_RS17185

12. Fumarate reductase (FRD2)
   Fumarate + Menaquinol 8 -> Succinate + Menaquinone 8  (unknownCompartment4)
   Genes: (RPE_RS02580 and RPE_RS02575) or RPE_RS21995

13. Succinate dehydrogenase (SUCD1), EC 1.3.5.1
   Succinate + FAD -> Fumarate + FADH2  (unknownCompartment4)

14. Fumarate reductase (FRD3), EC 1.3.99.1
   Fumarate + 2-Demethylmenaquinol 8 -> Succinate + 2-Demethylmenaquinone 8  (unknownCompartment4)
   Genes: (RPE_RS02580 and RPE_RS02575) or RPE_RS21995